One subsystem of SRR9274680.asm1 (Gibbons-Lab/2021_microbiome_course_data), a genome-scale metabolic model of an organism or community that the file does not name: 3 reactions and 2 genes.
The model file names no subsystems; reactions are grouped by the subsystem or pathway that their identifiers have in BiGG, VMH, KEGG or MetaCyc, so a group may be only a fragment of its pathway.

1. 3-Aminopropanoate 2-oxoglutarate aminotransferase
   2-Oxoglutarate + Beta-Alanine <-> L-Glutamate + Malonate semialdehyde  (cytosol)
   Genes: k141_77_11

2. MSADC
   H+ + Malonate semialdehyde <-> Acetaldehyde + CO2  (cytosol)

3. Aspartate 4-decarboxylase, EC 4.1.1.12
   L-Aspartate + H+ -> L-Alanine + CO2  (cytosol)
   Genes: k141_11_45

Genes: k141_77_11, k141_11_45

Subsystem: Alanine, aspartate and glutamate metabolism